A KEGG organism pathway
Organism: Streptomyces sp. CMC78 (Prokaryotes > Bacteria > Actinomycetota > Streptomyces)
Projected from a reference pathway through KEGG orthologs, so not all of it need apply to this organism.
Only part of this genome's gene assignments is listed here.

Reactions
- L-Glutamate => gamma-L-Glutamyl-L-cysteine. ATP + L-Glutamate + L-Cysteine <=> ADP + Orthophosphate + gamma-L-Glutamyl-L-cysteine (R00894, EC 6.3.2.2). Catalysed by glutamate---cysteine ligase: egtA (SCMC78_04150).
- Glutathione => Glutathione disulfide. Hydrogen peroxide + 2 Glutathione <=> Glutathione disulfide + 2 H2O (R00274, EC 1.11.1.9). Catalysed by glutathione peroxidase: SCMC78_66910.
- Glutathione => Cys-Gly + L-Glutamate. Glutathione + H2O <=> Cys-Gly + L-Glutamate (R00494, EC 3.4.19.13). Catalysed by gamma-glutamyltranspeptidase / glutathione hydrolase: ggt (SCMC78_09700).
- Cys-Gly => Glycine + L-Cysteine. Cys-Gly + H2O <=> L-Cysteine + Glycine (R00899, EC 3.4.11.2). Catalysed by aminopeptidase N: pepN_1 (SCMC78_50680), pepN_2 (SCMC78_50740), pepN_3 (SCMC78_57700).
- Glutathione + L-Amino acid => (5-L-Glutamyl)-L-amino acid + Cys-Gly. Glutathione + L-Amino acid <=> Cys-Gly + (5-L-Glutamyl)-L-amino acid (R01262, EC 2.3.2.2). Catalysed by gamma-glutamyltranspeptidase / glutathione hydrolase: ggt.
- R-S-Glutathione => R-S-Cysteinylglycine + L-Glutamate. R-S-Glutathione + H2O <=> R-S-Cysteinylglycine + L-Glutamate (R03916, EC 2.3.2.2). Catalysed by gamma-glutamyltranspeptidase / glutathione hydrolase: ggt.
- R-S-Cysteinylglycine => S-Substituted L-cysteine + Glycine. R-S-Cysteinylglycine + H2O <=> S-Substituted L-cysteine + Glycine (R04951, EC 3.4.11.2). Catalysed by aminopeptidase N: pepN_1, pepN_2, pepN_3.
- NADP+ => NADPH. 6-Phospho-D-gluconate + NADP+ <=> D-Ribulose 5-phosphate + CO2 + NADPH + H+ (R01528, EC 1.1.1.44). Catalysed by 6-phosphogluconate dehydrogenase: gndA (SCMC78_05230), gnd (SCMC78_36370).
- NADP+ => NADPH. beta-D-Glucose 6-phosphate + NADP+ <=> D-Glucono-1,5-lactone 6-phosphate + NADPH + H+ (R02736, EC 1.1.1.363, 1.1.1.49). Catalysed by glucose-6-phosphate 1-dehydrogenase: zwf (SCMC78_58510).

The pathway described above: Glutathione metabolism - Streptomyces sp. CMC78
KEGG pathway stcm00480
Class: Metabolism > Metabolism of other amino acids
